Reactions with no subsystem in an organism or community that the file does not name (part 2 of 2)
Subsystem of iAN840m (opencobra/m_model_collection), a genome-scale metabolic model of an organism or community that the file does not name. It holds 315 reactions and 232 genes.

155. UDP N acetyl D glucosamine 2 epimerase
   H2O_H2O + UDP N acetyl D glucosamine ⇌ UDP_C9H11N2O12P2 + N Acetyl D mannosamine + H_H  (cytosol)
   Genes: rffE

156. O3 Acetyl L serine acetate lyase (adding hydrogen sulfide)
   Thiosulfate_O3S2 + 3 H_H + O Acetyl L serine + Reduced thioredoxin → Sulfite_O3S + Acetate_C2H3O2 + Oxidized thioredoxin + L Cysteine  (cytosol)
   Genes: sdaA

157. O acetylhomoserine lyase (L cysteine)
   O Acetyl L homoserine + L Cysteine → Acetate_C2H3O2 + L Cystathionine + 2 H_H  (cytosol)
   Genes: metC1 Closed in the default model.

158. NADH:cob(III)alamine_oxidoreductase
   H_H + Nicotinamide adenine dinucleotide reduced + 2 Aquacobalamin_C62H99CoN13O15P → 2 H2O_H2O + 2 Cob II alamin + NAD+  (cytosol)
   Genes: fre

159. hydrogen sulfide:NADP+ oxidoreductase
   2 H2O_H2O + Selenide_HSe + 3 NADP+ → 3 Nicotinamide adenine dinucleotide phosphate reduced + 4 H_H + Selenite_O3Se  (cytosol)
   Genes: cysI and cysJ

160. 2 Octaprenyl 3 methyl 6 methoxy 1,4 benzoquinone
   2 Octaprenyl 3 methyl 6 methoxy 1 4 benzoquinone + Nicotinamide adenine dinucleotide phosphate reduced + H_H + O2_O2 → H2O_H2O + NADP+ + 2 Octaprenyl 3 methyl 5 hydroxy 6 methoxy 1 4 benzoquinone  (cytosol)
   Genes: ubiF

161. Ubiquinone_biosynthesis
   2 Octaprenyl 3 methyl 5 hydroxy 6 methoxy 1 4 benzoquinone + S Adenosyl L methionine → H_H + S Adenosyl L homocysteine + Coenzyme Q  (cytosol)
   Genes: ubiG

162. Oxidoreductases
   H_H + Nicotinamide adenine dinucleotide reduced + Butanal_C4H8O ⇌ NAD+ + Butanol_C4H10O  (cytosol)
   Genes: YP2993 or aRA11

163. 3alpha,7alpha,24 Trihydroxy 5beta cholestanoyl CoA oxidation
   3alpha 7alpha 24 Trihydroxy 5beta cholestanoyl CoA + NAD+ ⇌ H_H + Nicotinamide adenine dinucleotide reduced + 3alpha 7alpha Dihydroxy 5beta 24 oxocholestanoyl CoA  (cytosol)
   Genes: YP2993 or aRA11

164. Propanoyl CoA:acetyl CoA C acyltransferase
   3alpha 7alpha Dihydroxy 5beta 24 oxocholestanoyl CoA + CoA → Propanoyl CoA + Chenodeoxyglycocholoyl CoA  (cytosol)
   Genes: fadA or fadI

165. 3alpha,7alpha,12alpha,24 Tetrahydroxy 5beta cholestanoyl CoA oxidation
   NAD+ + 3alpha 7alpha 12alpha 24 Tetrahydroxy 5beta cholestanoyl CoA ⇌ 3alpha 7alpha 12alpha Trihydroxy 5beta 24 oxocholestanoyl CoA + H_H + Nicotinamide adenine dinucleotide reduced  (cytosol)
   Genes: YP2993 or aRA11

166. Propanoyl CoA:acetyl CoA C acyltransferase
   3alpha 7alpha 12alpha Trihydroxy 5beta 24 oxocholestanoyl CoA + CoA → Propanoyl CoA + Choloyl CoA  (cytosol)
   Genes: fadA or fadI

167. S Adenosyl L methionine:uroporphyrin III C methyltransferase
   2 H_H + NAD+ + Dihydrosirohydrochlorin_C42H40N4O16 → Sirohydrochlorin_C42H41N4O16 + Nicotinamide adenine dinucleotide reduced  (cytosol)
   Genes: cysG

168. S Adenosyl L methionine:uroporphyrin III C methyltransferase
   Sirohydrochlorin_C42H41N4O16 + Fe2_Fe → 5 H_H + Siroheme_C42H36FeN4O16  (cytosol)
   Genes: cysG

169. Cyanoglycoside_glucohydrolase
   H2O_H2O + Cyanoglycoside_C8H11NO6R2 + H_H → Cyanohydrin_C2HNOR2 + D Glucose  (cytosol)
   Genes: bglB or bglX2

170. 2,5 diketo D gluconate reductase
   Nicotinamide adenine dinucleotide phosphate reduced + H_H + 2 5 diketo D gluconate → NADP+ + 2 Dehydro D gluconate  (cytosol)
   Genes: dkgA and dkgB

171. Phenylalanine_decarboxylase
   H_H + L Phenylalanine → CO2_CO2 + Phenylethylamine_C8H12N  (cytosol)
   Genes: dcd1

172. Phenylalanine_decarboxylase
   2 H_H + L Tryptophan → CO2_CO2 + Tryptamine_C10H14N2  (cytosol)
   Genes: dcd1

173. 5 Hydroxy L tryptophan decarboxy lyase
   H_H + 5 Hydroxy L tryptophan → CO2_CO2 + Serotonin_C10H13N2O  (cytosol)
   Genes: dcd1

174. S (hydroxymethyl)glutathione dehydrogenase
   NAD+ + S Hydroxymethyl glutathione ⇌ S Formylglutathione + H_H + Nicotinamide adenine dinucleotide reduced  (cytosol)
   Genes: adhC

175. 3,4 Dihydroxyphenylethyleneglycol:NAD+ oxidoreductase
   3 4 Dihydroxymandelaldehyde + H_H + Nicotinamide adenine dinucleotide reduced ⇌ 3 4 Dihydroxyphenylethyleneglycol + NAD+  (cytosol)
   Genes: adhC or adhE

176. 3 Hydroxy L kynurenine decarboxylase
   H_H + 3 Hydroxy L kynurenine → 3 Hydroxykynurenamine + CO2_CO2  (cytosol)
   Genes: mhpD2 or ysuJ

177. 3 phosphonopyruvate carboxy lyase
   H_H + 3 Phosphonopyruvate → CO2_CO2 + 2 Phosphonoacetaldehyde  (cytosol)
   Genes: mhpD2 or ysuJ

178. 4 Oxalocrotonate decarboxylase
   H2O_H2O + 4 Oxalocrotonate + H_H → CO2_CO2 + 4 Hydroxy 2 oxopentanoate  (cytosol)
   Genes: mhpD2 or ysuJ

179. aminoimidazole_carboxylase
   H_H + 5 Amino 4 imidazole carboxylate → CO2_CO2 + Aminoimidazole_C3H5N3  (cytosol)
   Genes: mhpD2 or ysuJ

180. tartrate_dehydrogenase
   meso tartrate + NAD+ ⇌ oxaloglycolate_C4H2O6 + H_H + Nicotinamide adenine dinucleotide reduced  (cytosol)
   Genes: leuB1

181. Nicotinamide ribonucleotide phosphohydrolase
   H2O_H2O + H_H + NMN_C11H14N2O8P → Phosphate_HO4P + N Ribosylnicotinamide  (cytosol)
   Genes: YP2370 or surE

182. D Amino acid dehydrogenase
   D Serine + H2O_H2O + FAD → Hydroxypyruvate_C3H3O4 + FADH2 + Ammonium_H4N  (cytosol)
   Genes: dadA1

183. D Amino acid dehydrogenase
   D Glutamate + H2O_H2O + FAD → 2 Oxoglutarate + FADH2 + Ammonium_H4N  (cytosol)
   Genes: dadA1

184. L erythro 4 Hydroxyglutamate:2 oxoglutarate aminotransferase
   2 Oxoglutarate + L erythro 4 Hydroxyglutamate → L Glutamate + 4 Hydroxy 2 oxoglutarate  (cytosol)
   Genes: aspC

185. 2 Oxogluterate dehydrogenase
   2 Oxoglutarate + NAD+ + CoA → CO2_CO2 + Nicotinamide adenine dinucleotide reduced + Succinyl CoA  (cytosol)
   Genes: (kgd and lpd and sucB) or (kgd and lpdA and sucB)

186. D Amino acid dehydrogenase
   H2O_H2O + D Phenylalanine + FAD → FADH2 + Phenylpyruvate_C9H7O3 + Ammonium_H4N  (cytosol)
   Genes: dadA1

187. 3 dehydroquinate dehydratase
   3 Dehydroquinate ⇌ H2O_H2O + 3 Dehydroshikimate  (cytosol)
   Genes: eno

188. 3 Hydroxypropionyl CoA hydro lyase
   3 Hydroxypropionyl CoA ⇌ H2O_H2O + Propenoyl CoA  (cytosol)
   Genes: fadB or fadJ

189. (S) 3 Hydroxybutanoyl CoA hydro lyase
   Crotonoyl CoA + H2O_H2O ⇌ S 3 Hydroxybutanoyl CoA  (cytosol)
   Genes: fadB or fadJ

190. (S) 3 Hydroxybutanoyl CoA 3 epimerase
   S 3 Hydroxybutanoyl CoA ⇌ R 3 Hydroxybutanoyl CoA  (cytosol)
   Genes: fadB or fadJ

191. (2S,3S) 3 Hydroxy 2 methylbutanoyl CoA hydro liase
   H2O_H2O + Methylcrotonyl CoA → S 3 Hydroxy 2 methylbutyryl CoA  (cytosol)
   Genes: fadB or fadJ

192. cis 2 Methyl 5 isopropylhexa 2,5 dienoyl CoA hydro lyase
   H2O_H2O + cis 2 Methyl 5 isopropylhexa 2 5 dienoyl CoA → 3 Hydroxy 2 6 dimethyl 5 methylene heptanoyl CoA  (cytosol)
   Genes: fadB or fadJ

193. trans 2 Methyl 5 isopropylhexa 2,5 dienoyl CoA hydro lyase
   H2O_H2O + trans 2 Methyl 5 isopropylhexa 2 5 dienoyl CoA → 3 Hydroxy 2 6 dimethyl 5 methylene heptanoyl CoA  (cytosol)
   Genes: fadB or fadJ

194. S Aminomethyldihydrolipoylprotein:(6S) tetrahydrofolate aminomethyltransferase (ammonia forming)
   H2O_H2O + 5 10 Methenyltetrahydrofolate → 5 Formyltetrahydrofolate  (cytosol)
   Genes: gcvT

195. 2 oxo hept 3 ene 1,7 dioate hydratase
   2 Oxohept 3 enedioate + H2O_H2O → 2 4 Dihydroxyhept 2 enedioate  (cytosol)
   Genes: hpaH

196. 2,4 dihydroxyhept 2 ene 1,7 dioic acid aldolase
   2 4 Dihydroxyhept 2 enedioate → Pyruvate_C3H3O3 + Succinic semialdehyde  (cytosol)
   Genes: hpaI

197. 2 oxo hept 3 ene 1,7 dioate hydratase
   H2O_H2O + 2 Hydroxyhepta 2 4 dienedioate → 2 4 Dihydroxyhept 2 enedioate  (cytosol)
   Genes: hpaH

198. lactaldehyde_dehydrogenase
   L Lactaldehyde + H2O_H2O + NAD+ → L Lactate + 2 H_H + Nicotinamide adenine dinucleotide reduced  (cytosol)

199. 1,4 dihydroxy 2 naphthoyl CoA synthase
   O Succinylbenzoyl CoA ⇌ H2O_H2O + 1 4 Dihydroxy 2 naphthoyl CoA  (cytosol)
   Genes: menB

200. thioesterase
   H2O_H2O + 1 4 Dihydroxy 2 naphthoyl CoA → 2 H_H + 1 4 Dihydroxy 2 naphthoate + CoA  (cytosol)
   Genes: mhpC3

201. 1,4 dihydroxy 2 naphthoate phytyltransferase
   Phytyl diphosphate + 1 4 Dihydroxy 2 naphthoate → Diphosphate_HO7P2 + CO2_CO2 + 2 H_H + Demethylphylloquinone_C30H44O2  (cytosol)
   Genes: menA

202. demethylphylloquinone_methyltransferase
   Demethylphylloquinone_C30H44O2 + S Adenosyl L methionine → H_H + S Adenosyl L homocysteine + Vitamin K1  (cytosol)
   Genes: ubiE

203. O Succinyl L homoserine succinate lyase (adding cysteine)
   H2O_H2O + O Succinyl L homoserine → H_H + Succinate_C4H4O4 + 2 Oxobutanoate + Ammonium_H4N  (cytosol)
   Genes: metC1 Closed in the default model.

204. ATP:L methione S adenosyltransferase
   H2O_H2O + ATP_C10H12N5O13P3 + Selenomethionine_C5H11NO2Se → Diphosphate_HO7P2 + Phosphate_HO4P + Se Adenosylselenomethionine  (cytosol)
   Genes: metK

205. L aspartate oxidase
   H2O_H2O + O2_O2 + L Aspartate → Hydrogen peroxide + Oxaloacetate_C4H2O5 + Ammonium_H4N  (cytosol)
   Genes: nadB

206. L 4 Hydroxyglutamate semialdehyde dehydration
   H2O_H2O + L 1 Pyrroline 3 hydroxy 5 carboxylate → L 4 Hydroxyglutamate semialdehyde  (cytosol)

207. 4 (4 Deoxy alpha D gluc 4 enuronosyl) D galacturonate lyase
   H2O_H2O + 4 4 Deoxy alpha D gluc 4 enuronosyl D galacturonate ⇌ D Glucuronate + 5 Dehydro 4 deoxy D glucuronate  (cytosol)
   Genes: ogl

208. alpha Aminobutyryl histidine hydrolase
   H2O_H2O + Homocarnosine_C10H16N4O3 → 4 Aminobutanoate + L Histidine  (cytosol)
   Genes: pepD1

209. hydration of cysgly
   H2O_H2O + L Cysteinylglycine → L Cysteine + Glycine_C2H5NO2  (cytosol)
   Genes: pepN

210. Yersiniabactin_synthase
   3 L Cysteine + Malonyl CoA + Salicylic acid + Nicotinamide adenine dinucleotide reduced + 4 ATP_C10H12N5O13P3 + 3 S Adenosyl L methionine → 4 ADP_C10H12N5O10P2 + 4 Phosphate_HO4P + Yersiniabactin_C21H26N3O4S3 + 4 H_H + NAD+ + 3 S Adenosyl L homocysteine + CoA  (cytosol)
   Genes: irp1 and irp2 and ybtE and ybtU

211. hydration of reduced glutothione
   H2O_H2O + Reduced glutathione → L Glutamate + L Cysteinylglycine  (cytosol)
   Genes: pepT

212. Phosphatidylglycerol phosphate phosphatase
   H2O_H2O + Phosphatidylglycerophosphate_C38H71O13P2 → Phosphate_HO4P + Phosphatidylglycerol_C38H72O10P  (cytosol)
   Genes: pgpA and pgpB5

213. Phospholipase A (phosphatidylglycerol)
   H2O_H2O + Phosphatidylglycerol_C38H72O10P → H_H + acyl glycerophosphoglycerol + 0.208 Heptadecanoic acid cyclopentane + 0.123 octadecenoate n C181 + 0.011 octadecanoate n C180 + 0.333 Hexadecenoate n C161 + 0.292 Hexadecanoate n C160 + 0.027 tetradecanoate n C140 + 0.006 Dodecanoic acid  (cytosol)
   Genes: pldA

214. Lysophospholipase L (acyl glycerophosphoglycerol)
   H2O_H2O + acyl glycerophosphoglycerol → 0.027 tetradecanoate n C140 + 0.208 Heptadecanoic acid cyclopentane + 0.123 octadecenoate n C181 + 0.011 octadecanoate n C180 + 0.333 Hexadecenoate n C161 + Glycerophosphoglycerol_C6H14O8P + 0.292 Hexadecanoate n C160 + H_H + 0.006 Dodecanoic acid  (cytosol)
   Genes: pldB2 or tesA

215. Lysophospholipase L (acyl transfer to phosphatidylglycerol)
   acyl glycerophosphoglycerol + Phosphatidylglycerol_C38H72O10P → acyl phosphatidylglycerol + Glycerophosphoglycerol_C6H14O8P  (cytosol)
   Genes: pldB2 or tesA

216. alkaline_phosphatase
   3 H2O_H2O + 2 Amino 4 hydroxy 6 erythro 1 2 3 trihydroxypropyl dihydropteridine triphosphate → 3 Phosphate_HO4P + 2 H_H + Dihydroneopterin_C9H13N5O4  (cytosol)
   Genes: phoA

217. Glycerone phosphate phosphohydrolase (alkaline optimum)
   H2O_H2O + Dihydroxyacetone phosphate → Phosphate_HO4P + Dihydroxyacetone_C3H6O3  (cytosol)
   Genes: phoA

218. Phospholipase A (phosphatidylcholine)
   H2O_H2O + Phosphatidylcholine_C40H77NO8P → 0.027 tetradecanoate n C140 + 0.208 Heptadecanoic acid cyclopentane + 0.123 octadecenoate n C181 + 0.011 octadecanoate n C180 + 0.333 Hexadecenoate n C161 + 0.292 Hexadecanoate n C160 + H_H + 2 Acyl sn glycero 3 phosphocholine + 0.006 Dodecanoic acid  (cytosol)
   Genes: pldA

219. phosphoribosylglycinamide_formyltransferase
   H2O_H2O + 5 10 Methenyltetrahydrofolate + N1 5 Phospho D ribosyl glycinamide → H_H + N2 Formyl N1 5 phospho D ribosyl glycinamide + 5 6 7 8 Tetrahydrofolate  (cytosol)
   Genes: purN

220. L 1 Pyrroline 3 hydroxy 5 carboxylate:NAD+ oxidoreductase
   2 H2O_H2O + NAD+ + L 1 Pyrroline 3 hydroxy 5 carboxylate → 2 H_H + Nicotinamide adenine dinucleotide reduced + L erythro 4 Hydroxyglutamate  (cytosol)
   Genes: putA

221. Digalactosyl diacylglycerol galactohydrolase
   H2O_H2O + Digalactosyl diacylglycerol → D Galactose + 1 2 Diacyl 3 beta D galactosyl sn glycerol  (cytosol)
   Genes: galA

222. Raffinose_galactohydrolase
   H2O_H2O + Raffinose_C18H32O16 → D Galactose + Sucrose_C12H22O11  (cytosol)
   Genes: galA

223. alpha D Glucoside glucohydrolase
   H2O_H2O + Sucrose_C12H22O11 → D Fructose + D Glucose  (cytosol)
   Genes: YP3545 or malZ

224. fructokinase
   D Fructose + ATP_C10H12N5O13P3 → ADP_C10H12N5O10P2 + D Fructose 6 phosphate  (cytosol)
   Genes: nagC1

225. Stachyose_galactohydrolase
   H2O_H2O + Stachyose_C24H42O21 → D Galactose + Raffinose_C18H32O16  (cytosol)
   Genes: galA

226. Digalactosylceramide_galactohydrolase
   H2O_H2O + Digalactosylceramide_C46H86NO13 → D Galactose + Cerebroside_C40H76NO8  (cytosol)
   Genes: galA

227. Lipopolysaccharide synthesis (25 C Flea(c))
   ADP D glycero D manno heptose + KDO 2 lipid IV A + UDP N acetyl D glucosamine + 3 ADP L glycero D manno heptose + H2O_H2O + UDPglucose_C15H22N2O17P2 → 2 UDP_C9H11N2O12P2 + lipopolysaccharide Yersinia pestis flea c + 7 H_H + 4 ADP_C10H12N5O10P2  (cytosol)
   Genes: kdtX and rfaC and rfaF and rfaQ

228. 1D myo Inositol 3 phosphate phosphahydrolase
   H2O_H2O + 1D myo Inositol 3 phosphate → Phosphate_HO4P + myo Inositol  (cytosol)
   Genes: suhB

229. myo Inositol 4 phosphate phosphahydrolase
   H2O_H2O + 1D myo Inositol 4 phosphate → Phosphate_HO4P + myo Inositol  (cytosol)
   Genes: suhB

230. hexosaminidase
   Chitobiose_C16H28N2O11 + H2O_H2O → 2 N Acetyl D glucosamine  (cytosol)
   Genes: bglX1 or chb

231. N acetylglucosamine kinase
   ATP_C10H12N5O13P3 + N Acetyl D glucosamine → ADP_C10H12N5O10P2 + N Acetyl D glucosamine 6 phosphate  (cytosol)
   Genes: nagC4

232. Trihexosylceramide N acetylhexosaminohydrolase
   N Acetyl D galactosamine + Trihexosylceramide_C52H96NO18 ⇌ H2O_H2O + Globoside_C60H109N2O23  (cytosol)
   Genes: bglX1 or chb

233. D Cysteine sulfide lyase (deaminating)
   H2O_H2O + D Cysteine → Pyruvate_C3H3O3 + Hydrogen sulfide + Ammonium_H4N  (cytosol)
   Genes: acd

234. L Cystine Lysteine lyase (deaminating)
   H2O_H2O + L Cystine → Pyruvate_C3H3O3 + Thiocysteine_C3H7NO2S2 + Ammonium_H4N  (cytosol)
   Genes: metC2 or metC3

235. Selenocystathionine L homocysteine lyase (deaminating)
   H2O_H2O + Selenocystathionine_C7H14N2O4Se → Pyruvate_C3H3O3 + Selenohomocysteine_C4H9NO2Se + Ammonium_H4N  (cytosol)
   Genes: metC2 or metC3

236. selenomethionine_synthesis
   S Adenosyl L methionine + Selenohomocysteine_C4H9NO2Se → H_H + S Adenosyl L homocysteine + Selenomethionine_C5H11NO2Se  (cytosol)

237. beta D Glucoside glucohydrolase
   H2O_H2O + Cellobiose_C12H22O11 → 2 D Glucose  (cytosol)
   Genes: bglB or bglX2

238. ADPribose_ribophosphohydrolase
   H2O_H2O + ADP ribose → alpha D Ribose 5 phosphate + AMP_C10H12N5O7P  (cytosol)
   Genes: nudF

239. alpha D Glucoside glucohydrolase
   H2O_H2O + Maltose_C12H22O11 → 2 D Glucose  (cytosol)
   Genes: YP3545 or malZ

240. agmatine_deiminase
   H2O_H2O + Agmatine_C5H16N4 → N carbamoylputrescine + Ammonium_H4N  (cytosol)
   Genes: YP3503

241. glutaminase
   H2O_H2O + D Glutamine → D Glutamate + Ammonium_H4N  (cytosol)
   Genes: glsA1 or glsA2

242. 3 Phospho D glyceroyl phosphate phosphohydrolase
   3 Phospho D glyceroyl phosphate + H2O_H2O → Phosphate_HO4P + 3 Phospho D glycerate  (cytosol)
   Genes: acyP

243. Acetyl phosphate phosphohydrolase
   H2O_H2O + Acetyl phosphate → Acetate_C2H3O2 + Phosphate_HO4P + H_H  (cytosol)
   Genes: acyP

244. xylonate_carboxylase
   H2O_H2O + 2 3 Diketo L gulonate → CO2_CO2 + L Xylonate  (cytosol)
   Genes: mhpD2 or ysuJ

245. lyxonate_carboxylase
   H2O_H2O + 2 3 Diketo L gulonate → CO2_CO2 + L Lyxonate  (cytosol)
   Genes: mhpD2 or ysuJ

246. myo Inositol hexakisphosphate 6 phosphohydrolase
   phytic acid + H2O_H2O → myo Inositol 1 2 3 4 5 pentakisphosphate + H_H + Phosphate_HO4P  (cytosol)
   Genes: appA

247. Riboflavin 5 phosphate phosphohydrolase (acid optimum)
   H2O_H2O + FMN_C17H19N4O9P → Phosphate_HO4P + Riboflavin_C17H20N4O6  (cytosol)
   Genes: appA

248. 3 Isopropylbut 3 enoyl CoA thioesterase
   H2O_H2O + 3 Isopropylbut 3 enoyl CoA → 2 H_H + 3 Isopropylbut 3 enoic acid + CoA  (cytosol)
   Genes: YP1994 and tesA and tesB

249. myo inositol catabolism protein IolD
   D 2 3 Diketo 4 deoxy epi inositol + H2O_H2O → H_H + 2 Deoxy 5 keto D gluconic acid  (cytosol)
   Genes: ilvB1

250. myo inositol catabolism protein IoIB and IolC
   2 Deoxy 5 keto D gluconic acid + ATP_C10H12N5O13P3 → H_H + ADP_C10H12N5O10P2 + 2 Deoxy 5 keto D gluconic acid 6 phosphate  (cytosol)
   Genes: YP1128 or rbsK2

251. 2 Deoxy 5 keto D gluconic acid 6 phosphate Dihydroxyacetone phosphate lyase
   2 Deoxy 5 keto D gluconic acid 6 phosphate → Dihydroxyacetone phosphate + 3 Oxopropanoate  (cytosol)
   Genes: fba or fbaA

252. L Xylulose 1 phosphate lactaldehyde lyase
   L Xylulose 1 phosphate ⇌ Glycolaldehyde_C2H4O2 + Dihydroxyacetone phosphate  (cytosol)
   Genes: rhaD

253. Sedoheptulose 1,7 bisphosphate D glyceraldehyde 3 phosphate lyase
   D Erythrose 4 phosphate + Dihydroxyacetone phosphate → Sedoheptulose 1 7 bisphosphate  (cytosol)
   Genes: fba or fbaA

254. 3 Oxopropanoate:NAD+ oxidoreductase (decarboxylating, CoA acetylating)
   NAD+ + 3 Oxopropanoate + CoA → Acetyl CoA + CO2_CO2 + Nicotinamide adenine dinucleotide reduced  (cytosol)
   Genes: putA1

255. Nicotinamide ribonucleotide phosphohydrolase
   H2O_H2O + Nicotinate D ribonucleotide → Phosphate_HO4P + 2 H_H + Nicotinate D ribonucleoside  (cytosol)
   Genes: YP2370 or surE

256. Adenosine 3',5' phosphate 5' nucleotidohydrolase
   H2O_H2O + cAMP_C10H11N5O6P → AMP_C10H12N5O7P  (cytosol)
   Genes: YP2500

257. selenite_oxidation
   2 Selenite_O3Se + O2_O2 → 2 Selenic acid  (cytosol)

258. Selenocysteine_reductase
   Selenocysteine_C3H7NO2Se + Nicotinamide adenine dinucleotide reduced → Selenide_HSe + L Alanine + NAD+  (cytosol)
   Genes: csdB1

259. alanine racemase (irreversible)
   L Alanine → D Alanine  (cytosol)
   Genes: alr

260. Valine pyruvate aminotransferase
   3 Methyl 2 oxobutanoate + L Alanine → Pyruvate_C3H3O3 + L Valine  (cytosol)
   Genes: avtA

261. acyl CoA:sn glycerol 3 phosphate 1 O acyltransferase
   Glycerol 3 phosphate + Acyl CoA → H_H + 1 Acyl sn glycerol 3 phosphate + CoA  (cytosol)
   Genes: plsB

262. 1 acyl sn glycerol 3 phosphate acyltransferase
   Acyl CoA + 1 Acyl sn glycerol 3 phosphate → 1 2 Diacyl sn glycerol 3 phosphate phosphatidate + H_H + CoA  (cytosol)
   Genes: plsC2

263. Propanoate:CoA ligase (AMP forming)
   Propionate n C30 + ATP_C10H12N5O13P3 + CoA → Propanoyl CoA + Diphosphate_HO7P2 + AMP_C10H12N5O7P  (cytosol)
   Genes: acs

264. ATP:D ribulose 5 phosphotransferase
   ATP_C10H12N5O13P3 + D Ribulose → D Ribulose 5 phosphate + H_H + ADP_C10H12N5O10P2  (cytosol)
   Genes: araB1

265. ATP:D ribulose 5 phosphate 1 phosphotransferase
   D Ribulose 5 phosphate + ATP_C10H12N5O13P3 → H_H + ADP_C10H12N5O10P2 + D Ribulose 1 5 bisphosphate  (cytosol)
   Genes: prk

266. Choline:(acceptor) 1 oxidoreductase
   FAD + Choline_C5H14NO → FADH2 + Betaine aldehyde  (cytosol)
   Genes: betA

267. Glutathione:hydrogen peroxide oxidoreductase
   2 Reduced glutathione + Hydrogen peroxide → 2 H2O_H2O + Oxidized glutathione  (cytosol)
   Genes: btuE

268. 2 amino 4 hydroxydihydropteridine 6 methenyltransferase
   6 hydroxymethyl dihydropterin + 4 Aminobenzoate → H2O_H2O + H_H + Dihydropteroate_C14H13N6O3  (cytosol)
   Genes: folP

269. Peptidoglycan subunit synthesis
   Undecaprenyl diphospho N acetylmuramoyl N acetylglucosamine L ala D glu meso 2 6 diaminopimeloyl D ala D ala → Undecaprenyl diphosphate + H_H + Peptidoglycan subunit  (cytosol)
   Genes: ftsI and mrcB

270. 5 Carboxymethyl 2 hydroxymuconate delta2,delta4 2 oxo,delta3 isomerase
   5 Carboxymethyl 2 hydroxymuconate ⇌ 5 Carboxy 2 oxohept 3 enedioate;  (cytosol)
   Genes: hpaF

271. ydorogen peroxide:hydrogen peroxide oxidoreductase
   2 O2_O2 + 2 3 Hydroxyanthranilate → Cinnavalininate_C14H8N2O6 + 2 H_H + 2 Hydrogen peroxide  (cytosol)
   Genes: katA or katG Closed in the default model.

272. Hydorogen peroxide:hydrogen peroxide oxidoreductase
   Methanol_CH4O + Hydrogen peroxide → 2 H2O_H2O + formaldehyde_CH2O  (cytosol)
   Genes: katA or katG

273. Lipopolysaccharide synthesis (25 C Flea(d))
   3 ADP L glycero D manno heptose + UDP N acetyl D glucosamine + UDPgalactose_C15H22N2O17P2 + UDPglucose_C15H22N2O17P2 + KDO lipid IV A → 3 UDP_C9H11N2O12P2 + lipopolysaccharide Yersinia pestis flea d + 6 H_H + 3 ADP_C10H12N5O10P2  (cytosol)
   Genes: kdtX and rfaC and rfaF and rfaQ

274. Yersinabactin_iron
   Yersiniabactin_C21H26N3O4S3 + Fe2_Fe → Yersiniabactin Fe complex  (extra_organism)
   Genes: gapfilled

275. Yersiniabactin Iron import
   Yersiniabactin Fe complex → Fe2_Fe + Yersiniabactin_C21H26N3O4S3  (cytosol)
   Genes: gapfilled

276. ECA_polymerization
   Undecaprenyl diphospho N acetylglucosamine N acetylmannosaminuronate N acetamido 4 6 dideoxy D galactose → Undecaprenyl diphosphate + H_H + Enterobacterial common antigen polysaccharide  (cytosol)
   Genes: gapfilled

277. galactan_synthesis
   UDPgalactose_C15H22N2O17P2 → UDP_C9H11N2O12P2 + H_H + 0.02 Galactan_C300H502O275  (cytosol)

278. dmlz_oxidation
   6 7 Dimethyl 8 1 D ribityl lumazine + Quinone_C6H4O2 → 7 Hydroxy 6 methyl 8 ribityl lumazine + Hydroquinone_C6H6O2  (cytosol)

279. ceramide ciliatine synthesis
   ceramide_C34H66NO3 + CMP 2 aminoethylphosphonate → H_H + Ceramide 2 aminoethylphosphonate + CMP_C9H12N3O8P  (cytosol)
   Genes: pmrF

280. 1 (5 phosphoribosyl) 5 [(5 phosphoribosylamino)methylideneamino)imidazole 4 carboxamide isomerase (irreversible)
   1 5 Phosphoribosyl 5 5 phosphoribosylamino methylideneaminoimidazole 4 carboxamide → 5 5 phospho 1 deoxyribulos 1 ylamino methylideneamino 1 5 phosphoribosyl imidazole 4 carboxamide  (cytosol)
   Genes: hisA

281. trans 4 Hydroxy L proline:NAD+ 5 oxidoreductase
   trans 4 Hydroxy L proline + NAD+ → H_H + L 1 Pyrroline 3 hydroxy 5 carboxylate + Nicotinamide adenine dinucleotide reduced  (cytosol)
   Genes: proC

282. trans 4 Hydroxy L proline:NADP+ 5 oxidoreductase
   trans 4 Hydroxy L proline + NADP+ → Nicotinamide adenine dinucleotide phosphate reduced + H_H + L 1 Pyrroline 3 hydroxy 5 carboxylate  (cytosol)
   Genes: proC

283. trans 4 Hydroxy L proline:FAD+ oxidoreductase
   trans 4 Hydroxy L proline + FAD → FADH2 + L 1 Pyrroline 3 hydroxy 5 carboxylate  (cytosol)
   Genes: putA

284. Lipopolysaccharide synthesis (25 C Flea(b))
   3 ADP L glycero D manno heptose + UDP N acetyl D glucosamine + UDPgalactose_C15H22N2O17P2 + KDO 2 lipid IV A + UDPglucose_C15H22N2O17P2 → lipopolysaccharide Yersinia pestis flea b + 3 UDP_C9H11N2O12P2 + 7 H_H + 3 ADP_C10H12N5O10P2  (cytosol)
   Genes: kdtX and rfaC and rfaF and rfaQ

285. L Serine hydro lyase (deaminating)
   L Serine → H2O_H2O + Dehydroalanine_C3H5NO2  (cytosol)
   Genes: sdaA

286. O3 Acetyl L serine acetate lyase (adding hydrogen sulfide)
   Thiosulfate_O3S2 + O Acetyl L serine → Acetate_C2H3O2 + S Sulfo L cysteine  (cytosol)
   Genes: sdaA

287. S Adenosylmethioninamine:putrescine 3 aminopropyltransferase
   Spermine_C10H30N4 + 5 Methylthioadenosine → H_H + Spermidine_C7H22N3 + S Adenosylmethioninamine  (cytosol)
   Genes: speE

288. glutaryl coA synthesis
   NAD+ + 2 Oxoadipate + CoA → CO2_CO2 + Glutaryl CoA + Nicotinamide adenine dinucleotide reduced  (cytosol)
   Genes: (kgd and lpd and sucB) or (kgd and lpdA and sucB)

289. NAD_transhydrogenase
   Nicotinamide adenine dinucleotide phosphate reduced + NAD+ → Nicotinamide adenine dinucleotide reduced + NADP+  (cytosol)
   Genes: pntA and pntB

290. L Aspartate:2 oxoglutarate aminotransferase
   Prephenate_C10H8O6 + L Aspartate → Oxaloacetate_C4H2O5 + L Arogenate  (cytosol)
   Genes: tyrB

291. UDP N acetylglucosamine 2 epimerase
   UDP N acetyl D glucosamine ⇌ UDP N acetyl D mannosamine  (cytosol)
   Genes: rffE

292. 2 octaprenyl 6 methoxyphenol hydroxylase
   Nicotinamide adenine dinucleotide phosphate reduced + O2_O2 + 2 Octaprenyl 6 methoxyphenol → H2O_H2O + H_H + NADP+ + 2 Octaprenyl 6 methoxy 1 4 benzoquinone  (cytosol)
   Genes: ubiH

293. UBIEx2
   2 Octaprenyl 6 methoxy 1 4 benzoquinone + S Adenosyl L methionine → 2 Octaprenyl 3 methyl 6 methoxy 1 4 benzoquinone + H_H + S Adenosyl L homocysteine  (cytosol)
   Genes: ubiE

294. Farnesyl diphosphate:Isopentenyl diphosphate farnesyl transferase
   Farnesyl diphosphate + Isopentenyl diphosphate → Diphosphate_HO7P2 + trans trans cis Geranylgeranyl diphosphate  (cytosol)
   Genes: uppS

295. undecaprenyl pyrophosphate synthetase
   trans trans cis Geranylgeranyl diphosphate + 7 Isopentenyl diphosphate → 7 Diphosphate_HO7P2 + di trans poly cis Undecaprenyl diphosphate  (cytosol)
   Genes: uppS

296. salicylate_synthetase
   chorismate_C10H8O6 → Pyruvate_C3H3O3 + Salicylic acid  (cytosol)
   Genes: ybtS

297. dihydropteridine triphosphate lyase
   2 Amino 4 hydroxy 6 erythro 1 2 3 trihydroxypropyl dihydropteridine triphosphate → 6 Pyruvoyltetrahydropterin + Inorganic triphosphate  (cytosol)
   Genes: YP0313

298. sorbitol_dehydrogenase
   D Sorbitol 6 phosphate + NADP+ ⇌ Sorbose 1 phosphate + Nicotinamide adenine dinucleotide phosphate reduced  (cytosol)
   Genes: YP2993 or aRA11

299. 3 Hydroxy 2 methylpropanoate:NAD+ oxidoreductase
   S 3 Hydroxyisobutyrate + NAD+ ⇌ S Methylmalonate semialdehyde + Nicotinamide adenine dinucleotide reduced  (cytosol)
   Genes: fadB or fadJ

300. MMSA_dehydrogenase
   S Methylmalonate semialdehyde + NAD+ + CoA → Propanoyl CoA + CO2_CO2 + H_H + Nicotinamide adenine dinucleotide reduced  (cytosol)
   Genes: putA1

301. methanol:NAD+_oxidoreductase
   Methanol_CH4O + NAD+ → H_H + formaldehyde_CH2O + Nicotinamide adenine dinucleotide reduced  (cytosol)
   Genes: eutG

302. Lipopolysaccharide synthesis (37 C Mammalian, 25 c Flea (a))
   ADP D glycero D manno heptose + 3 ADP L glycero D manno heptose + UDP N acetyl D glucosamine + KDO 2 lipid IV A + UDPglucose_C15H22N2O17P2 → 2 UDP_C9H11N2O12P2 + 6 H_H + 4 ADP_C10H12N5O10P2 + lipopolysaccharide Yersinia pestis mammal  (cytosol)
   Genes: kdtX and rfaC and rfaF and rfaQ

303. Pectin_degradation
   Pectin C26H36O23 n + 1500 H2O_H2O → 500 4 4 Deoxy alpha D gluc 4 enuronosyl D galacturonate + 1000 Methanol_CH4O  (extra_organism)
   Genes: YP3757 and pelY

304. tyrosine_decarboxylase
   L Tyrosine → CO2_CO2 + Tyramine_C8H11NO  (cytosol)
   Genes: dcd1

305. 5 Hydroxykynurenamine decarboxy lyase
   5 Hydroxykynurenine → CO2_CO2 + 5 Hydroxykynurenamine  (cytosol)
   Genes: dcd1

306. 3alpha,7alpha Dihydroxy 5beta cholestan 26 al reduction
   NAD+ + 3alpha 7alpha 26 Trihydroxy 5beta cholestane → H_H + 3alpha 7alpha Dihydroxy 5beta cholestan 26 al + Nicotinamide adenine dinucleotide reduced  (cytosol)
   Genes: adhC or adhE

307. Carboxy_lyases
   enol Oxaloacetate → Pyruvate_C3H3O3 + CO2_CO2  (cytosol)
   Genes: mhpD2 or ysuJ

308. Carboxy_lyases
   Nicotinamide adenine dinucleotide phosphate reduced + O2_O2 + Homogentisate_C8H7O4 → H2O_H2O + CO2_CO2 + Gentisate aldehyde + NADP+  (cytosol)
   Genes: mhpD2 or ysuJ

309. Isomerases
   2 Hydroxyhepta 2 4 dienedioate ⇌ 2 Oxohept 3 enedioate  (cytosol)
   Genes: mhpD2

310. 2 hydroxymuconate isomerase
   2 Hydroxymuconate ⇌ 4 Oxalocrotonate  (cytosol)
   Genes: mhpD2

311. D malate dehydrogenase
   D malate + NAD+ → Pyruvate_C3H3O3 + CO2_CO2 + Nicotinamide adenine dinucleotide reduced  (cytosol)
   Genes: leuB1

312. IolE_protein
   2 Inosose → H2O_H2O + D 2 3 Diketo 4 deoxy epi inositol  (cytosol)
   Genes: iolE

313. Propanoyl CoA:acetyl CoA C acyltransferase
   3alpha 7alpha Dihydroxy 5beta cholestanoyl CoA + CoA → Propanoyl CoA + Chenodeoxycholoyl CoA + 2 H_H  (cytosol)
   Genes: fadA or fadI

314. aspartate_racemase
   L Aspartate ⇌ D Aspartate  (cytosol)
   Genes: racX

315. 4 alpha L fucosyltransferase
   UDPglucose_C15H22N2O17P2 + 3 D Glucosyl 1 2 diacylglycerol → UDP_C9H11N2O12P2 + H_H + Diglucosyl diacylglycerol  (cytosol)
   Genes: wecF1